AGORA2 Blautia torques ERR1203966: Reactions with no subsystem
Organism: Blautia torques ERR1203966
7 reactions and 11 genes.

1. ATP synthase (four protons for one ATP), EC 3.6.3.14
   ADP [cytosol] + 4 H+ [extracellular space] + phosphate [cytosol] => ATP [cytosol] + H2O [cytosol] + 3 H+ [cytosol]
   Genes: ERR1203966.contigs.RAST.CDS.2095 and ERR1203966.contigs.RAST.CDS.2096 and unknown genes and ERR1203966.contigs.RAST.CDS.2098 and unknown gene and ERR1203966.contigs.RAST.CDS.2099 and unknown gene and ERR1203966.contigs.RAST.CDS.2097

2. cytochrome oxidase bd (ubiquinol-8: 2 protons), EC 1.10.3.14
   2 H+ [cytosol] + 0.5 O2 [cytosol] + Ubiquinol-8 [cytosol] => H2O [cytosol] + 2 H+ [extracellular space] + Ubiquinone-8 [cytosol]
   Genes: ERR1203966.contigs.RAST.CDS.51 and unknown gene and (ERR1203966.contigs.RAST.CDS.2321 or ERR1203966.contigs.RAST.CDS.52) and unknown genes

3. hydrogen:ferredoxin oxidoreductase, EC 1.12.7.2
   Reduced ferredoxin => Oxidized ferredoxin + Hydrogen  (cytosol)

4. Nitrate reductase (Ubiquinol-8), EC 1.7.99.4
   2 H+ [cytosol] + Nitrate [cytosol] + Ubiquinol-8 [cytosol] => H2O [cytosol] + 2 H+ [extracellular space] + Nitrite [cytosol] + Ubiquinone-8 [cytosol]
   Genes: unknown genes and ERR1203966.contigs.RAST.CDS.115 and unknown gene

5. nitrite Reductase (NADH), EC 1.7.1.15
   5 H+ + 3 NADH + Nitrite => 2 H2O + 3 NAD+ + Ammonium  (cytosol)
   Genes: ERR1203966.contigs.RAST.CDS.1511 or ERR1203966.contigs.RAST.CDS.1510

6. Nitrite reductase (NADP), EC 1.7.1.4
   5 H+ + 3 NADPH + Nitrite => 2 H2O + 3 NADP+ + Ammonium  (cytosol)
   Genes: ERR1203966.contigs.RAST.CDS.1511 or ERR1203966.contigs.RAST.CDS.1510

7. bio1
   0.0030965 10-Formyltetrahydrofolate + 0.0030965 2-Demethylmenaquinone 8 + 0.0030965 5-Methyltetrahydrofolate + 0.0030965 acyl carrier protein + 0.025011 Peptidoglycan polymer (n subunits) + 0.0030965 Adenosylcobalamin + 0.42793 L-alanine + 0.0030965 S-Adenosyl-L-methionine + 0.2467 L-arginine + 0.20083 L-asparagine + 0.20083 L-aspartate + 40.1102 ATP + 0.0030965 calcium(2+) + 0.0030965 Chloride + 0.010648 cardiolipin (tetraoctadecanoyl, n-C18:0) + 0.010648 cardiolipin (14-methyl-hexadecanoyl, anteiso-C17) + 0.010648 cardiolipin (15-methyl-hexadecanoyl, iso-C17) + 0.0030965 CoA + 0.0030965 Co2+ + 0.084104 CTP + 0.0030965 Cu2+ + 0.076147 L-cysteine + 0.018611 dATP + 0.013432 dCTP + 0.013432 dGTP + DNA replication + 0.018611 dTTP + 0.0030965 FAD + 0.0030965 Fe2+ + 0.0030965 Fe3+ + 0.21909 L-glutamine + 0.21909 L-glutamate + 0.50987 Glycine + 0.001806 glycerol teichoic acid (n=45), linked, unsubstituted + 0.001806 glycerol teichoic acid (n=45), linked, D-ala substituted + 0.001806 glycerol teichoic acid (n=45), linked, glucose substituted + 0.0030965 Reduced glutathione + 0.13541 GTP + 35.5403 H2O + 0.079264 L-histidine + 0.2418 L-isoleucine + 0.0030965 potassium + 0.37539 L-leucine + 0.28544 L-lysine + 0.1278 L-methionine + 0.0030965 magnesium + 0.0030965 Mn2+ + 0.0030965 Menaquinone 8 + 0.0030965 NAD+ + 0.0030965 NADP+ + 0.010648 phosphatidylethanolamine (dioctadecanoyl, n-C18:0) + 0.010648 Phosphatidylethanolamine (14-methyl-hexadecanoyl, anteiso-C17) + 0.010648 Phosphatidylethanolamine (15-methyl-hexadecanoyl, iso-C17) + 0.010648 Phosphatidylglycerol (dioctadecanoyl, n-C18:0) + 0.010648 Phosphatidylglycerol (14-methyl-hexadecanoyl, anteiso-C17) + 0.010648 Phosphatidylglycerol (15-methyl-hexadecanoyl, iso-C17) + 0.15452 L-phenylalanine + 0.0030965 Protoheme + 0.18435 L-proline + Protein biosynthesis + 0.0030965 Putrescine + 0.0030965 Pyridoxal 5-phosphate + 0.0030965 Ubiquinone-8 + 0.0030965 Riboflavin + RNA transcription + 0.17946 L-serine + 0.0030965 Siroheme + 0.0030965 sulfate + 0.0030965 Spermidine + 0.001885 minor teichoic acid (acetylgalactosamine glucose phosphate, n=30) + 0.0030965 5,6,7,8-Tetrahydrofolate + 0.0030965 Thiamine diphosphate + 0.21107 L-threonine + 0.047202 L-tryptophan + 0.12068 L-tyrosine + 0.025011 Undecaprenyl diphosphate + 0.090832 UTP + 0.35223 L-valine + 0.0030965 Zinc => 0.025011 Peptidoglycan polymer (n-1 subunits) + 40 ADP + 0.0030965 apoprotein + Produced biomass + 0.0030965 Cobinamide + 0.0030965 5,6-Dimethylbenzimidazole + 40 H+ + 39.9969 phosphate + 0.48461 Diphosphate  (cytosol)

Genes: ERR1203966.contigs.RAST.CDS.2095, ERR1203966.contigs.RAST.CDS.2096, ERR1203966.contigs.RAST.CDS.2098, ERR1203966.contigs.RAST.CDS.2099, ERR1203966.contigs.RAST.CDS.2097, ERR1203966.contigs.RAST.CDS.51, ERR1203966.contigs.RAST.CDS.2321, ERR1203966.contigs.RAST.CDS.52, ERR1203966.contigs.RAST.CDS.115, ERR1203966.contigs.RAST.CDS.1511, ERR1203966.contigs.RAST.CDS.1510